Reactions with no subsystem in Bifidobacterium bifidum NCIMB 41171
Subsystem of Bifidobacterium bifidum NCIMB 41171 (cgj-tang/MAMBO_MCMC_run), a genome-scale metabolic model of Bifidobacterium bifidum NCIMB 41171. It holds 13 reactions and 10 genes.

- 2-Carboxy-2,5-dihydro-5-oxofuran-2-acetate + H+ → 5-Oxo-4,5-dihydrofuran-2-acetate + CO2 in the cytosol. 4-carboxymuconolactone decarboxylase (EC 4.1.1.44), encoded by 0000000.0.peg.391 or 0000000.0.peg.401.
- Pyridoxamine ⇌ in the extracellular. exchange reaction for Pyridoxamine, encoded by 398513.5.peg.640.
- Pyridoxal ⇌ in the extracellular. exchange reaction for Pyridoxal, encoded by 398513.5.peg.640.
- Pyridoxine ⇌ in the extracellular. exchange reaction for Pyridoxine, encoded by 398513.5.peg.640.
- Fe2+ + Ferricytochrome c → Fe3+ + Ferrocytochrome C in the cytosol. Ferricytochrome-c:Fe2+ oxidoreductase (EC 1.9.99.1), no gene assigned.
- 0.0078094 acyl carrier protein + 0.092476 Peptidoglycan polymer (n subunits) + 0.50006 L-alanine + 0.0078094 S-Adenosyl-L-methionine + 0.28827 L-argininium(1+) + 0.23468 L-asparagine + 0.23468 L-aspartate(1-) + 40.1701 ATP + 0.0078094 calcium(2+) + 0.0078094 Chloride + 0.0078094 CoA + 0.0078094 Co2+ + 0.12988 CTP + 0.0078094 Cu2+ + 0.08898 L-cysteine + 0.011747 dATP + 0.011747 dCTP + 0.011747 dGTP + DNA replication + 0.011747 dTTP + 0.0078094 FAD + 0.0078094 Fe2+ + 0.0078094 Fe3+ + 0.25601 L-glutamine + 0.25601 L-glutamate(1-) + 0.5958 Glycine + 0.2091 GTP + 34.7965 H2O + 0.092623 L-histidine + 0.28255 L-isoleucine + 0.0078094 potassium + 0.43866 L-leucine + 0.33355 L-lysinium(1+) + 0.14934 L-methionine + 0.0078094 magnesium + 0.0078094 Mn2+ + 0.0078094 NAD+ + 0.0078094 NADP+ + 0.18056 L-phenylalanine + 0.21543 L-proline + Protein biosynthesis + 0.0078094 Pyridoxal 5'-phosphate + 0.0078094 Riboflavin + RNA transcription + 0.2097 L-serine + 0.0078094 sulfate + 0.24665 L-threonine + 0.055157 L-tryptophan + 0.13425 L-tyrosine + 0.092476 Undecaprenyl diphosphate + 0.14027 UTP + 0.4116 L-valine + 0.0078094 Zinc → 0.092476 Peptidoglycan polymer (n-1 subunits) + 40 ADP + 0.0078094 apoprotein + Produced biomass + 40 H+ + 39.9922 phosphate + 0.6024 Diphosphate in the cytosol. biomass0, no gene assigned.
- 5-Hydroxyisourate + H2O ⇌ (R)-Allantoin + CO2 in the cytosol. RE3351C, no gene assigned.
- ATP + D-glycerate → 3-Phospho-D-glycerate + ADP + H+ in the cytosol. ATP:(R)-glycerate 3-phosphotransferase Glycine, serine and threonine metabolism EC:2.7.1.31, encoded by 0000000.0.peg.1689.
- Isocitrate + NADP+ ⇌ oxalatosuccinate(3-) + H+ + NADPH in the cytosol. Isocitrate:NADP+ oxidoreductase (decarboxylating) Citrate cycle (TCA cycle) EC:1.1.1.42, encoded by 0000000.0.peg.500.
- oxalatosuccinate(3-) + H+ → 2-Oxoglutarate + CO2 in the cytosol. Oxalosuccinate:NADP+ oxidoreductase (decarboxylating) Citrate cycle (TCA cycle) EC:1.1.1.42, encoded by 0000000.0.peg.500.
- Formamidopyrimidine nucleoside triphosphate + H2O → 2,5-Diaminopyrimidine nucleoside triphosphate + Formate + H+ in the cytosol. Formamidopyrimidine nucleoside triphosphate 7,8-8,9-dihydrolase Folate biosynthesis EC:3.5.4.16, encoded by 0000000.0.peg.1627.
- O-Acetyl-L-homoserine + Reduced thioredoxin + thiosulfate(2-) ⇌ acetate + H+ + L-homocysteine + Sulfite + Oxidized thioredoxin in the cytosol. O-Acetyl-L-homoserine acetate-lyase (EC 2.5.1.49), encoded by 398513.5.peg.1649 or 398513.5.peg.1693 or 398513.5.peg.636.
- H2O + Peptide-L-methionine + Oxidized thioredoxin ⇌ Peptide-L-methionine (R)-S-oxide + Reduced thioredoxin in the cytosol. Peptide-methionine thioredoxin-disulfide S-oxidoreductase, encoded by 0000000.0.peg.802.

Genes: 398513.5.peg.1649, 398513.5.peg.1693, 398513.5.peg.636, 0000000.0.peg.391, 0000000.0.peg.401, 398513.5.peg.640, 0000000.0.peg.802, 0000000.0.peg.500, 0000000.0.peg.1689, 0000000.0.peg.1627